One subsystem of EMBL GEMs Nevskia ramosa DSM 11499, a genome-scale metabolic model of Nevskia ramosa DSM 11499: 12 reactions and 8 genes.
The model file names no subsystems; reactions are grouped by the subsystem or pathway that their identifiers have in BiGG, VMH, KEGG or MetaCyc, so a group may be only a fragment of its pathway.

1. Murein D,D-carboxypeptidase (murein5p3p) (periplasm), EC 3.4.16.4
   H2O + Two linked disacharide pentapeptide and tripeptide murein units (uncrosslinked, middle of chain) → D-Alanine + Two linked disacharide tetrapeptide and tripeptide murein units (uncrosslinked, middle of chain)  (periplasm)
   Genes: WP_022978336.1

2. Murein L,D-carboxypeptidase (murein4p3p) (periplasm), EC 3.4.17.13
   H2O + Two linked disacharide tetrapeptide and tripeptide murein units (uncrosslinked, middle of chain) → D-Alanine + Two linked disacharide tripeptide murein units (uncrosslinked, middle of chain)  (periplasm)

3. Murein polymerizing transglycosylase
   2 Undecaprenyl-diphospho-N-acetylmuramoyl-(N-acetylglucosamine)-L-ala-D-glu-meso-2,6-diaminopimeloyl-D-ala-D-ala [cytosol] → 2 H+ [cytosol] + 2 Undecaprenyl diphosphate [cytosol] + Two linked disacharide pentapeptide murein units (uncrosslinked, middle of chain) [periplasm]
   Genes: WP_022975612.1 or WP_022977147.1 or WP_084711479.1 or (WP_022975094.1 and WP_022975612.1) or (WP_022975094.1 and WP_022977147.1) or (WP_022975094.1 and WP_084711479.1)

4. Murein crosslinking transpeptidase 1A:(A2pm->D-ala) (periplasm)
   Two linked disacharide pentapeptide murein units (uncrosslinked, middle of chain) → D-Alanine + Two disacharide linked murein units, pentapeptide crosslinked tetrapeptide (A2pm->D-ala) (middle of chain)  (periplasm)
   Genes: WP_022976189.1 or WP_022977147.1 or WP_084711479.1 or WP_084711628.1

5. Murein D,D-carboxypeptidase (murein5px4p) (periplasm), EC 3.4.16.4
   H2O + Two disacharide linked murein units, pentapeptide crosslinked tetrapeptide (A2pm->D-ala) (middle of chain) → D-Alanine + Two disacharide linked murein units, tetrapeptide corsslinked tetrapeptide (A2pm->D-ala) (middle of chain)  (periplasm)
   Genes: WP_022978336.1

6. Murein crosslinking transpeptidase 1B:(A2pm->A2pm) (periplasm)
   Two linked disacharide pentapeptide murein units (uncrosslinked, middle of chain) → D-Alanyl-D-alanine + Two disacharide linked murein units, pentapeptide corsslinked tripeptide (A2pm->A2pm) (middle of chain)  (periplasm)
   Genes: WP_022977147.1 or WP_084711479.1

7. Murein D,D-carboxypeptidase (murein5p5p) (periplasm), EC 3.4.16.4
   H2O + Two linked disacharide pentapeptide murein units (uncrosslinked, middle of chain) → D-Alanine + Two linked disacharide pentapeptide and tetrapeptide murein units (uncrosslinked, middle of chain)  (periplasm)
   Genes: WP_022978336.1

8. Murein D,D-carboxypeptidase (murein5p4p) (periplasm), EC 3.4.16.4
   H2O + Two linked disacharide pentapeptide and tetrapeptide murein units (uncrosslinked, middle of chain) → D-Alanine + Two linked disacharide tetrapeptide murein units (uncrosslinked, middle of chain)  (periplasm)
   Genes: WP_022978336.1

9. Murein L,D-carboxypeptidase (murein4p4p) (periplasm), EC 3.4.17.13
   H2O + Two linked disacharide tetrapeptide murein units (uncrosslinked, middle of chain) → D-Alanine + Two linked disacharide tetrapeptide and tripeptide murein units (uncrosslinked, middle of chain)  (periplasm)

10. Murein polymerizing transglycosylase 2 (three linked units)
   Undecaprenyl-diphospho-N-acetylmuramoyl-(N-acetylglucosamine)-L-ala-D-glu-meso-2,6-diaminopimeloyl-D-ala-D-ala [cytosol] + Two linked disacharide pentapeptide murein units (uncrosslinked, middle of chain) [periplasm] → H+ [cytosol] + Undecaprenyl diphosphate [cytosol] + Three linked disacharide pentapeptide murein units (uncrosslinked, middle of chain) [periplasm]
   Genes: WP_022974852.1 or WP_022975612.1 or WP_022977147.1 or WP_084711479.1 or (WP_022975094.1 and WP_022975612.1) or (WP_022975094.1 and WP_022977147.1) or (WP_022975094.1 and WP_084711479.1)

11. Murein crosslinking transpeptidase 1A:(A2pm->D-ala) (periplasm)
   Three linked disacharide pentapeptide murein units (uncrosslinked, middle of chain) → 2 D-Alanine + Three disacharide linked murein units (pentapeptide crosslinked tetrapeptide (A2pm->D-ala) tetrapeptide corsslinked tetrapeptide (A2pm->D-ala)) (middle of chain)  (periplasm)
   Genes: WP_022976189.1 or WP_022977147.1 or WP_084711479.1 or WP_084711628.1

12. Murein D,D-carboxypeptidase (murein5px4px4p) (periplasm), EC 3.4.16.4
   H2O + Three disacharide linked murein units (pentapeptide crosslinked tetrapeptide (A2pm->D-ala) tetrapeptide corsslinked tetrapeptide (A2pm->D-ala)) (middle of chain) → D-Alanine + Three disacharide linked murein units (tetrapeptide crosslinked tetrapeptide (A2pm->D-ala) & tetrapeptide corsslinked tetrapeptide (A2pm->D-ala)) (middle of chain)  (periplasm)
   Genes: WP_022978336.1

Genes: WP_022976189.1, WP_022977147.1, WP_084711479.1, WP_084711628.1, WP_022978336.1, WP_022975612.1, WP_022975094.1, WP_022974852.1

Subsystem: Murein Biosynthesis